Pathway: Fatty acid metabolism - Ctenopharyngodon idella (grass carp)
KEGG pathway cide01212
Organism: Ctenopharyngodon idella (grass carp) (Eukaryotes > Animals > Fishes > Cypriniformes)
Derived from the reference map by orthology, which does not show that the pathway is active here.
Class: Pathway map

Fatty acid biosynthesis, elongation (module M00083, complete in this genome):
1) Acetyl-[acyl-carrier protein] + Malonyl-[acyl-carrier protein] => Acetoacetyl-[acp]. Acetyl-[acyl-carrier protein] + Malonyl-[acyl-carrier protein] <=> Acetoacetyl-[acp] + CO2 + Acyl-carrier protein (R04355, EC 2.3.1.179, 2.3.1.85). Catalysed by fatty acid synthase, animal type: fasn (127523351); 3-oxoacyl-[acyl-carrier-protein] synthase II: oxsm (127501532).
2) Acetoacetyl-[acp] => (3R)-3-Hydroxybutanoyl-[acyl-carrier protein]. (3R)-3-Hydroxybutanoyl-[acyl-carrier protein] + NADP+ <=> Acetoacetyl-[acp] + NADPH + H+ (R04533, EC 2.3.1.85, 1.1.1.-). Catalysed by fatty acid synthase, animal type: fasn; carbonyl reductase 4 / 3-oxoacyl-[acyl-carrier protein] reductase beta subunit: cbr4 (127501799).
3) (3R)-3-Hydroxybutanoyl-[acyl-carrier protein] => But-2-enoyl-[acyl-carrier protein]. (3R)-3-Hydroxybutanoyl-[acyl-carrier protein] <=> But-2-enoyl-[acyl-carrier protein] + H2O (R04428, EC 2.3.1.85, 4.2.1.-). Catalysed by fatty acid synthase, animal type: fasn; 3-hydroxyacyl-thioester dehydratase, animal type: 127519875.
4) But-2-enoyl-[acyl-carrier protein] => Butyryl-[acp]. Butyryl-[acp] + NADP+ <=> But-2-enoyl-[acyl-carrier protein] + NADPH + H+ (R04430, EC 2.3.1.85, 1.3.1.-). Catalysed by fatty acid synthase, animal type: fasn; mitochondrial enoyl-[acyl-carrier protein] reductase / trans-2-enoyl-CoA reductase: mecr (127497222).
5) Butyryl-[acp] + Malonyl-[acyl-carrier protein] => 3-Oxohexanoyl-[acp]. Butyryl-[acp] + Malonyl-[acyl-carrier protein] <=> 3-Oxohexanoyl-[acp] + CO2 + Acyl-carrier protein (R04952, EC 2.3.1.179, 2.3.1.85). Catalysed by fatty acid synthase, animal type: fasn; 3-oxoacyl-[acyl-carrier-protein] synthase II: oxsm.
6) 3-Oxohexanoyl-[acp] => (3R)-3-Hydroxyhexanoyl-[acyl-carrier protein]. (3R)-3-Hydroxyhexanoyl-[acyl-carrier protein] + NADP+ <=> 3-Oxohexanoyl-[acp] + NADPH + H+ (R04953, EC 2.3.1.85, 1.1.1.-). Catalysed by fatty acid synthase, animal type: fasn; carbonyl reductase 4 / 3-oxoacyl-[acyl-carrier protein] reductase beta subunit: cbr4.
7) (3R)-3-Hydroxyhexanoyl-[acyl-carrier protein] => trans-Hex-2-enoyl-[acp]. (3R)-3-Hydroxyhexanoyl-[acyl-carrier protein] <=> trans-Hex-2-enoyl-[acp] + H2O (R04954, EC 2.3.1.85, 4.2.1.-). Catalysed by fatty acid synthase, animal type: fasn; 3-hydroxyacyl-thioester dehydratase, animal type: 127519875.
8) trans-Hex-2-enoyl-[acp] => Hexanoyl-[acp]. Hexanoyl-[acp] + NADP+ <=> trans-Hex-2-enoyl-[acp] + NADPH + H+ (R04956, EC 2.3.1.85, 1.3.1.-). Catalysed by fatty acid synthase, animal type: fasn; mitochondrial enoyl-[acyl-carrier protein] reductase / trans-2-enoyl-CoA reductase: mecr.
9) Hexanoyl-[acp] + Malonyl-[acyl-carrier protein] => 3-Oxooctanoyl-[acp]. Hexanoyl-[acp] + Malonyl-[acyl-carrier protein] <=> 3-Oxooctanoyl-[acp] + CO2 + Acyl-carrier protein (R04957, EC 2.3.1.179, 2.3.1.85). Catalysed by fatty acid synthase, animal type: fasn; 3-oxoacyl-[acyl-carrier-protein] synthase II: oxsm.
10) 3-Oxooctanoyl-[acp] => (3R)-3-Hydroxyoctanoyl-[acyl-carrier protein]. (3R)-3-Hydroxyoctanoyl-[acyl-carrier protein] + NADP+ <=> 3-Oxooctanoyl-[acp] + NADPH + H+ (R04536, EC 2.3.1.85, 1.1.1.-). Catalysed by fatty acid synthase, animal type: fasn; carbonyl reductase 4 / 3-oxoacyl-[acyl-carrier protein] reductase beta subunit: cbr4.
11) (3R)-3-Hydroxyoctanoyl-[acyl-carrier protein] => trans-Oct-2-enoyl-[acp]. (3R)-3-Hydroxyoctanoyl-[acyl-carrier protein] <=> trans-Oct-2-enoyl-[acp] + H2O (R04537, EC 2.3.1.85, 4.2.1.-). Catalysed by fatty acid synthase, animal type: fasn; 3-hydroxyacyl-thioester dehydratase, animal type: 127519875.
12) trans-Oct-2-enoyl-[acp] => Octanoyl-[acp]. Octanoyl-[acp] + NADP+ <=> trans-Oct-2-enoyl-[acp] + NADPH + H+ (R04959, EC 2.3.1.85, 1.3.1.-). Catalysed by fatty acid synthase, animal type: fasn; mitochondrial enoyl-[acyl-carrier protein] reductase / trans-2-enoyl-CoA reductase: mecr.
13) Octanoyl-[acp] + Malonyl-[acyl-carrier protein] => 3-Oxodecanoyl-[acp]. Octanoyl-[acp] + Malonyl-[acyl-carrier protein] <=> 3-Oxodecanoyl-[acp] + CO2 + Acyl-carrier protein (R04960, EC 2.3.1.179, 2.3.1.85). Catalysed by fatty acid synthase, animal type: fasn; 3-oxoacyl-[acyl-carrier-protein] synthase II: oxsm.
14) 3-Oxodecanoyl-[acp] => (3R)-3-Hydroxydecanoyl-[acyl-carrier protein]. (3R)-3-Hydroxydecanoyl-[acyl-carrier protein] + NADP+ <=> 3-Oxodecanoyl-[acp] + NADPH (R04534, EC 2.3.1.85, 1.1.1.-). Catalysed by fatty acid synthase, animal type: fasn; carbonyl reductase 4 / 3-oxoacyl-[acyl-carrier protein] reductase beta subunit: cbr4.
15) (3R)-3-Hydroxydecanoyl-[acyl-carrier protein] => trans-Dec-2-enoyl-[acp]. (3R)-3-Hydroxydecanoyl-[acyl-carrier protein] <=> trans-Dec-2-enoyl-[acp] + H2O (R04535, EC 2.3.1.85, 4.2.1.-). Catalysed by fatty acid synthase, animal type: fasn; 3-hydroxyacyl-thioester dehydratase, animal type: 127519875.
16) trans-Dec-2-enoyl-[acp] => Decanoyl-[acp]. Decanoyl-[acp] + NADP+ <=> trans-Dec-2-enoyl-[acp] + NADPH + H+ (R04962, EC 2.3.1.85, 1.3.1.-). Catalysed by fatty acid synthase, animal type: fasn; mitochondrial enoyl-[acyl-carrier protein] reductase / trans-2-enoyl-CoA reductase: mecr.
17) Decanoyl-[acp] + Malonyl-[acyl-carrier protein] => 3-Oxododecanoyl-[acp]. Decanoyl-[acp] + Malonyl-[acyl-carrier protein] <=> 3-Oxododecanoyl-[acp] + CO2 + Acyl-carrier protein (R04963, EC 2.3.1.179, 2.3.1.85). Catalysed by fatty acid synthase, animal type: fasn; 3-oxoacyl-[acyl-carrier-protein] synthase II: oxsm.
18) 3-Oxododecanoyl-[acp] => (3R)-3-Hydroxydodecanoyl-[acyl-carrier protein]. (3R)-3-Hydroxydodecanoyl-[acyl-carrier protein] + NADP+ <=> 3-Oxododecanoyl-[acp] + NADPH + H+ (R04964, EC 2.3.1.85, 1.1.1.-). Catalysed by fatty acid synthase, animal type: fasn; carbonyl reductase 4 / 3-oxoacyl-[acyl-carrier protein] reductase beta subunit: cbr4.
19) (3R)-3-Hydroxydodecanoyl-[acyl-carrier protein] => trans-Dodec-2-enoyl-[acp]. (3R)-3-Hydroxydodecanoyl-[acyl-carrier protein] <=> trans-Dodec-2-enoyl-[acp] + H2O (R04965, EC 2.3.1.85, 4.2.1.-). Catalysed by fatty acid synthase, animal type: fasn; 3-hydroxyacyl-thioester dehydratase, animal type: 127519875.
20) trans-Dodec-2-enoyl-[acp] => Dodecanoyl-[acyl-carrier protein]. Dodecanoyl-[acyl-carrier protein] + NADP+ <=> trans-Dodec-2-enoyl-[acp] + NADPH + H+ (R04725, EC 2.3.1.85, 1.3.1.-). Catalysed by fatty acid synthase, animal type: fasn; mitochondrial enoyl-[acyl-carrier protein] reductase / trans-2-enoyl-CoA reductase: mecr.
21) Dodecanoyl-[acyl-carrier protein] + Malonyl-[acyl-carrier protein] => 3-Oxotetradecanoyl-[acp]. Dodecanoyl-[acyl-carrier protein] + Malonyl-[acyl-carrier protein] <=> 3-Oxotetradecanoyl-[acp] + CO2 + Acyl-carrier protein (R04726, EC 2.3.1.179, 2.3.1.85). Catalysed by fatty acid synthase, animal type: fasn; 3-oxoacyl-[acyl-carrier-protein] synthase II: oxsm.
22) 3-Oxotetradecanoyl-[acp] => (3R)-3-Hydroxytetradecanoyl-[acyl-carrier protein]. (3R)-3-Hydroxytetradecanoyl-[acyl-carrier protein] + NADP+ <=> 3-Oxotetradecanoyl-[acp] + NADPH + H+ (R04566, EC 2.3.1.85, 1.1.1.-). Catalysed by fatty acid synthase, animal type: fasn; carbonyl reductase 4 / 3-oxoacyl-[acyl-carrier protein] reductase beta subunit: cbr4.
23) (3R)-3-Hydroxytetradecanoyl-[acyl-carrier protein] => trans-Tetradec-2-enoyl-[acp]. (3R)-3-Hydroxytetradecanoyl-[acyl-carrier protein] <=> trans-Tetradec-2-enoyl-[acp] + H2O (R04568, EC 2.3.1.85, 4.2.1.-). Catalysed by fatty acid synthase, animal type: fasn; 3-hydroxyacyl-thioester dehydratase, animal type: 127519875.
24) trans-Tetradec-2-enoyl-[acp] => Tetradecanoyl-[acp]. Tetradecanoyl-[acp] + NADP+ <=> trans-Tetradec-2-enoyl-[acp] + NADPH + H+ (R04967, EC 2.3.1.85, 1.3.1.-). Catalysed by fatty acid synthase, animal type: fasn; mitochondrial enoyl-[acyl-carrier protein] reductase / trans-2-enoyl-CoA reductase: mecr.
25) Tetradecanoyl-[acp] + Malonyl-[acyl-carrier protein] => 3-Oxohexadecanoyl-[acp]. Tetradecanoyl-[acp] + Malonyl-[acyl-carrier protein] <=> 3-Oxohexadecanoyl-[acp] + CO2 + Acyl-carrier protein (R04968, EC 2.3.1.179, 2.3.1.85). Catalysed by fatty acid synthase, animal type: fasn; 3-oxoacyl-[acyl-carrier-protein] synthase II: oxsm.
26) 3-Oxohexadecanoyl-[acp] => (3R)-3-Hydroxypalmitoyl-[acyl-carrier protein]. (3R)-3-Hydroxypalmitoyl-[acyl-carrier protein] + NADP+ <=> 3-Oxohexadecanoyl-[acp] + NADPH + H+ (R04543, EC 2.3.1.85, 1.1.1.-). Catalysed by fatty acid synthase, animal type: fasn; carbonyl reductase 4 / 3-oxoacyl-[acyl-carrier protein] reductase beta subunit: cbr4.
27) (3R)-3-Hydroxypalmitoyl-[acyl-carrier protein] => trans-Hexadec-2-enoyl-[acp]. (3R)-3-Hydroxypalmitoyl-[acyl-carrier protein] <=> trans-Hexadec-2-enoyl-[acp] + H2O (R04544, EC 2.3.1.85, 4.2.1.-). Catalysed by fatty acid synthase, animal type: fasn; 3-hydroxyacyl-thioester dehydratase, animal type: 127519875.
28) trans-Hexadec-2-enoyl-[acp] => Hexadecanoyl-[acp]. Hexadecanoyl-[acp] + NADP+ <=> trans-Hexadec-2-enoyl-[acp] + NADPH + H+ (R04970, EC 2.3.1.85, 1.3.1.-). Catalysed by fatty acid synthase, animal type: fasn; mitochondrial enoyl-[acyl-carrier protein] reductase / trans-2-enoyl-CoA reductase: mecr.

beta-Oxidation (module M00087, complete in this genome):
1) Palmitoyl-CoA => trans-Hexadec-2-enoyl-CoA. Palmitoyl-CoA + FAD <=> trans-Hexadec-2-enoyl-CoA + FADH2 (R01279, EC 1.3.3.6, 1.3.8.7, 1.3.8.8, 1.3.8.9). Catalysed by acyl-CoA oxidase: acox1 (127513804), acox3 (127516390); acyl-CoA dehydrogenase: acadm (127506758); long-chain-acyl-CoA dehydrogenase: acadl (127500017); very long chain acyl-CoA dehydrogenase: acadvl (127515814).
2) trans-Hexadec-2-enoyl-CoA <=> (S)-3-Hydroxyhexadecanoyl-CoA. (S)-3-Hydroxyhexadecanoyl-CoA <=> trans-Hexadec-2-enoyl-CoA + H2O (R04738, EC 4.2.1.17). Catalysed by enoyl-CoA hydratase: echs1 (127525497); enoyl-CoA hydratase / 3-hydroxyacyl-CoA dehydrogenase / 3,2-trans-enoyl-CoA isomerase: ehhadh (127518238); enoyl-CoA hydratase / long-chain 3-hydroxyacyl-CoA dehydrogenase: hadhab (127498262), hadhaa (127502128).
3) (S)-3-Hydroxyhexadecanoyl-CoA <=> 3-Oxopalmitoyl-CoA. (S)-3-Hydroxyhexadecanoyl-CoA + NAD+ <=> 3-Oxopalmitoyl-CoA + NADH + H+ (R04737, EC 1.1.1.211, 1.1.1.35). Catalysed by 3-hydroxyacyl-CoA dehydrogenase: hadh (127515634); enoyl-CoA hydratase / 3-hydroxyacyl-CoA dehydrogenase / 3,2-trans-enoyl-CoA isomerase: ehhadh; enoyl-CoA hydratase / long-chain 3-hydroxyacyl-CoA dehydrogenase: hadhab, hadhaa.
4) 3-Oxopalmitoyl-CoA <=> Tetradecanoyl-CoA + Acetyl-CoA. Tetradecanoyl-CoA + Acetyl-CoA <=> CoA + 3-Oxopalmitoyl-CoA (R03991, EC 2.3.1.16). Catalysed by acetyl-CoA acyltransferase 2: acaa2 (127517686); acetyl-CoA acyltransferase: hadhb (127502129); acetyl-CoA acyltransferase 1: acaa1 (127505844).
5) Tetradecanoyl-CoA => trans-Tetradec-2-enoyl-CoA. Tetradecanoyl-CoA + FAD <=> trans-Tetradec-2-enoyl-CoA + FADH2 (R03990, EC 1.3.3.6, 1.3.8.7, 1.3.8.8, 1.3.8.9). Catalysed by acyl-CoA oxidase: acox1, acox3; acyl-CoA dehydrogenase: acadm; long-chain-acyl-CoA dehydrogenase: acadl; very long chain acyl-CoA dehydrogenase: acadvl.
6) trans-Tetradec-2-enoyl-CoA <=> (S)-3-Hydroxytetradecanoyl-CoA. (S)-3-Hydroxytetradecanoyl-CoA <=> trans-Tetradec-2-enoyl-CoA + H2O (R04740, EC 4.2.1.17). Catalysed by enoyl-CoA hydratase: echs1; enoyl-CoA hydratase / 3-hydroxyacyl-CoA dehydrogenase / 3,2-trans-enoyl-CoA isomerase: ehhadh; enoyl-CoA hydratase / long-chain 3-hydroxyacyl-CoA dehydrogenase: hadhab, hadhaa.
7) (S)-3-Hydroxytetradecanoyl-CoA <=> 3-Oxotetradecanoyl-CoA. (S)-3-Hydroxytetradecanoyl-CoA + NAD+ <=> 3-Oxotetradecanoyl-CoA + NADH (R04739, EC 1.1.1.211, 1.1.1.35). Catalysed by 3-hydroxyacyl-CoA dehydrogenase: hadh; enoyl-CoA hydratase / 3-hydroxyacyl-CoA dehydrogenase / 3,2-trans-enoyl-CoA isomerase: ehhadh; enoyl-CoA hydratase / long-chain 3-hydroxyacyl-CoA dehydrogenase: hadhab, hadhaa.
8) 3-Oxotetradecanoyl-CoA <=> Lauroyl-CoA + Acetyl-CoA. Lauroyl-CoA + Acetyl-CoA <=> CoA + 3-Oxotetradecanoyl-CoA (R03858, EC 2.3.1.16). Catalysed by acetyl-CoA acyltransferase 2: acaa2; acetyl-CoA acyltransferase: hadhb; acetyl-CoA acyltransferase 1: acaa1.
9) Lauroyl-CoA => 2-trans-Dodecenoyl-CoA. Lauroyl-CoA + FAD <=> 2-trans-Dodecenoyl-CoA + FADH2 (R03857, EC 1.3.3.6, 1.3.8.7, 1.3.8.8). Catalysed by acyl-CoA oxidase: acox1, acox3; acyl-CoA dehydrogenase: acadm; long-chain-acyl-CoA dehydrogenase: acadl.
10) 2-trans-Dodecenoyl-CoA <=> (S)-3-Hydroxydodecanoyl-CoA. (S)-3-Hydroxydodecanoyl-CoA <=> 2-trans-Dodecenoyl-CoA + H2O (R04170, EC 4.2.1.17). Catalysed by enoyl-CoA hydratase: echs1; enoyl-CoA hydratase / 3-hydroxyacyl-CoA dehydrogenase / 3,2-trans-enoyl-CoA isomerase: ehhadh; enoyl-CoA hydratase / long-chain 3-hydroxyacyl-CoA dehydrogenase: hadhab, hadhaa.
11) (S)-3-Hydroxydodecanoyl-CoA <=> 3-Oxododecanoyl-CoA. (S)-3-Hydroxydodecanoyl-CoA + NAD+ <=> 3-Oxododecanoyl-CoA + NADH + H+ (R04741, EC 1.1.1.211, 1.1.1.35). Catalysed by 3-hydroxyacyl-CoA dehydrogenase: hadh; enoyl-CoA hydratase / 3-hydroxyacyl-CoA dehydrogenase / 3,2-trans-enoyl-CoA isomerase: ehhadh; enoyl-CoA hydratase / long-chain 3-hydroxyacyl-CoA dehydrogenase: hadhab, hadhaa.
12) 3-Oxododecanoyl-CoA <=> Decanoyl-CoA + Acetyl-CoA. Decanoyl-CoA + Acetyl-CoA <=> CoA + 3-Oxododecanoyl-CoA (R04742, EC 2.3.1.16). Catalysed by acetyl-CoA acyltransferase 2: acaa2; acetyl-CoA acyltransferase: hadhb; acetyl-CoA acyltransferase 1: acaa1.
13) Decanoyl-CoA => trans-Dec-2-enoyl-CoA. Decanoyl-CoA + FAD <=> trans-Dec-2-enoyl-CoA + FADH2 (R04754, EC 1.3.3.6, 1.3.8.7, 1.3.8.8). Catalysed by acyl-CoA oxidase: acox1, acox3; acyl-CoA dehydrogenase: acadm; long-chain-acyl-CoA dehydrogenase: acadl.
14) trans-Dec-2-enoyl-CoA <=> (S)-Hydroxydecanoyl-CoA. (S)-Hydroxydecanoyl-CoA <=> trans-Dec-2-enoyl-CoA + H2O (R04744, EC 4.2.1.17). Catalysed by enoyl-CoA hydratase: echs1; enoyl-CoA hydratase / 3-hydroxyacyl-CoA dehydrogenase / 3,2-trans-enoyl-CoA isomerase: ehhadh; enoyl-CoA hydratase / long-chain 3-hydroxyacyl-CoA dehydrogenase: hadhab, hadhaa.
15) (S)-Hydroxydecanoyl-CoA <=> 3-Oxodecanoyl-CoA. (S)-Hydroxydecanoyl-CoA + NAD+ <=> 3-Oxodecanoyl-CoA + NADH + H+ (R04743, EC 1.1.1.211, 1.1.1.35). Catalysed by 3-hydroxyacyl-CoA dehydrogenase: hadh; enoyl-CoA hydratase / 3-hydroxyacyl-CoA dehydrogenase / 3,2-trans-enoyl-CoA isomerase: ehhadh; enoyl-CoA hydratase / long-chain 3-hydroxyacyl-CoA dehydrogenase: hadhab, hadhaa.
16) 3-Oxodecanoyl-CoA <=> Octanoyl-CoA + Acetyl-CoA. Octanoyl-CoA + Acetyl-CoA <=> CoA + 3-Oxodecanoyl-CoA (R03778, EC 2.3.1.16). Catalysed by acetyl-CoA acyltransferase 2: acaa2; acetyl-CoA acyltransferase: hadhb; acetyl-CoA acyltransferase 1: acaa1.
17) Octanoyl-CoA => trans-Oct-2-enoyl-CoA. Octanoyl-CoA + FAD <=> trans-Oct-2-enoyl-CoA + FADH2 (R03777, EC 1.3.3.6, 1.3.8.7, 1.3.8.8). Catalysed by acyl-CoA oxidase: acox1, acox3; acyl-CoA dehydrogenase: acadm; long-chain-acyl-CoA dehydrogenase: acadl.
18) trans-Oct-2-enoyl-CoA <=> (S)-3-Hydroxyoctanoyl-CoA. (S)-3-Hydroxyoctanoyl-CoA <=> trans-Oct-2-enoyl-CoA + H2O (R04746, EC 4.2.1.17). Catalysed by enoyl-CoA hydratase: echs1; enoyl-CoA hydratase / 3-hydroxyacyl-CoA dehydrogenase / 3,2-trans-enoyl-CoA isomerase: ehhadh; enoyl-CoA hydratase / long-chain 3-hydroxyacyl-CoA dehydrogenase: hadhab, hadhaa.
19) (S)-3-Hydroxyoctanoyl-CoA <=> 3-Oxooctanoyl-CoA. (S)-3-Hydroxyoctanoyl-CoA + NAD+ <=> 3-Oxooctanoyl-CoA + NADH + H+ (R04745, EC 1.1.1.211, 1.1.1.35). Catalysed by 3-hydroxyacyl-CoA dehydrogenase: hadh; enoyl-CoA hydratase / 3-hydroxyacyl-CoA dehydrogenase / 3,2-trans-enoyl-CoA isomerase: ehhadh; enoyl-CoA hydratase / long-chain 3-hydroxyacyl-CoA dehydrogenase: hadhab, hadhaa.
20) 3-Oxooctanoyl-CoA <=> Hexanoyl-CoA + Acetyl-CoA. Hexanoyl-CoA + Acetyl-CoA <=> CoA + 3-Oxooctanoyl-CoA (R04747, EC 2.3.1.16). Catalysed by acetyl-CoA acyltransferase 2: acaa2; acetyl-CoA acyltransferase: hadhb; acetyl-CoA acyltransferase 1: acaa1.
21) Hexanoyl-CoA => trans-Hex-2-enoyl-CoA. Hexanoyl-CoA + FAD <=> trans-Hex-2-enoyl-CoA + FADH2 (R04751, EC 1.3.3.6, 1.3.8.1, 1.3.8.5, 1.3.8.7, 1.3.8.8). Catalysed by acyl-CoA oxidase: acox1, acox3; butyryl-CoA dehydrogenase: acads (127519711); acyl-CoA dehydrogenase: acadm; long-chain-acyl-CoA dehydrogenase: acadl; short-chain 2-methylacyl-CoA dehydrogenase: acadsb (127523211).
22) trans-Hex-2-enoyl-CoA <=> (S)-Hydroxyhexanoyl-CoA. (S)-Hydroxyhexanoyl-CoA <=> trans-Hex-2-enoyl-CoA + H2O (R04749, EC 4.2.1.17). Catalysed by enoyl-CoA hydratase: echs1; enoyl-CoA hydratase / 3-hydroxyacyl-CoA dehydrogenase / 3,2-trans-enoyl-CoA isomerase: ehhadh; enoyl-CoA hydratase / long-chain 3-hydroxyacyl-CoA dehydrogenase: hadhab, hadhaa.
23) (S)-Hydroxyhexanoyl-CoA <=> 3-Oxohexanoyl-CoA. (S)-Hydroxyhexanoyl-CoA + NAD+ <=> 3-Oxohexanoyl-CoA + NADH + H+ (R04748, EC 1.1.1.211, 1.1.1.35). Catalysed by 3-hydroxyacyl-CoA dehydrogenase: hadh; enoyl-CoA hydratase / 3-hydroxyacyl-CoA dehydrogenase / 3,2-trans-enoyl-CoA isomerase: ehhadh; enoyl-CoA hydratase / long-chain 3-hydroxyacyl-CoA dehydrogenase: hadhab, hadhaa.
24) 3-Oxohexanoyl-CoA <=> Butanoyl-CoA + Acetyl-CoA. Acetyl-CoA + Butanoyl-CoA <=> CoA + 3-Oxohexanoyl-CoA (R01177, EC 2.3.1.16, 2.3.1.9). Catalysed by acetyl-CoA C-acetyltransferase: acat2 (127501888), acat1 (127521213); acetyl-CoA acyltransferase 2: acaa2; acetyl-CoA acyltransferase: hadhb; acetyl-CoA acyltransferase 1: acaa1.
25) Butanoyl-CoA <=> Crotonoyl-CoA. Butanoyl-CoA + FAD <=> FADH2 + Crotonoyl-CoA (R01175, EC 1.3.3.6, 1.3.8.1, 1.3.8.7). Catalysed by acyl-CoA oxidase: acox1, acox3; butyryl-CoA dehydrogenase: acads; acyl-CoA dehydrogenase: acadm; short-chain 2-methylacyl-CoA dehydrogenase: acadsb.
26) Crotonoyl-CoA <=> (S)-3-Hydroxybutanoyl-CoA. (S)-3-Hydroxybutanoyl-CoA <=> Crotonoyl-CoA + H2O (R03026, EC 4.2.1.17). Catalysed by enoyl-CoA hydratase: echs1; enoyl-CoA hydratase / 3-hydroxyacyl-CoA dehydrogenase / 3,2-trans-enoyl-CoA isomerase: ehhadh; enoyl-CoA hydratase / long-chain 3-hydroxyacyl-CoA dehydrogenase: hadhab, hadhaa.
27) (S)-3-Hydroxybutanoyl-CoA <=> Acetoacetyl-CoA. (S)-3-Hydroxybutanoyl-CoA + NAD+ <=> Acetoacetyl-CoA + NADH + H+ (R01975, EC 1.1.1.35). Catalysed by 3-hydroxyacyl-CoA dehydrogenase: hadh; enoyl-CoA hydratase / 3-hydroxyacyl-CoA dehydrogenase / 3,2-trans-enoyl-CoA isomerase: ehhadh.
28) Acetoacetyl-CoA <=> Acetyl-CoA. 2 Acetyl-CoA <=> CoA + Acetoacetyl-CoA (R00238, EC 2.3.1.16, 2.3.1.9). Catalysed by acetyl-CoA C-acetyltransferase: acat2, acat1; acetyl-CoA acyltransferase 2: acaa2; acetyl-CoA acyltransferase: hadhb; acetyl-CoA acyltransferase 1: acaa1.

Fatty acid elongation in mitochondria (module M00085, complete in this genome):
1) Acyl-CoA + Acetyl-CoA => 3-Oxoacyl-CoA. Acyl-CoA + Acetyl-CoA <=> CoA + 3-Oxoacyl-CoA (R00391, EC 2.3.1.16). Catalysed by acetyl-CoA acyltransferase 2: acaa2; acetyl-CoA acyltransferase: hadhb.
2) 3-Oxoacyl-CoA => (3S)-3-Hydroxyacyl-CoA. (3S)-3-Hydroxyacyl-CoA + NAD+ <=> 3-Oxoacyl-CoA + NADH + H+ (R01778, EC 1.1.1.211, 1.1.1.35). Catalysed by 3-hydroxyacyl-CoA dehydrogenase: hadh; enoyl-CoA hydratase / long-chain 3-hydroxyacyl-CoA dehydrogenase: hadhab, hadhaa.
3) (3S)-3-Hydroxyacyl-CoA => trans-2,3-Dehydroacyl-CoA. (3S)-3-Hydroxyacyl-CoA <=> trans-2,3-Dehydroacyl-CoA + H2O (R02685, EC 4.2.1.17). Catalysed by enoyl-CoA hydratase: echs1; enoyl-CoA hydratase / long-chain 3-hydroxyacyl-CoA dehydrogenase: hadhab, hadhaa.
4) trans-2,3-Dehydroacyl-CoA => Acyl-CoA. Acyl-CoA + NADP+ <=> trans-2,3-Dehydroacyl-CoA + NADPH + H+ (R07162, EC 1.3.1.38). Catalysed by mitochondrial enoyl-[acyl-carrier protein] reductase / trans-2-enoyl-CoA reductase: mecr.
5) From the substrate of step 1: Butanoyl-CoA + Acetyl-CoA <=> 3-Oxohexanoyl-CoA. Reaction R01177 (acat2, acat1, acaa2, hadhb, acaa1), as in step 24 of module M00087.
6) 3-Oxohexanoyl-CoA <=> (S)-Hydroxyhexanoyl-CoA. Reaction R04748 (hadh, ehhadh, hadhab, hadhaa), as in step 23 of module M00087.
7) (S)-Hydroxyhexanoyl-CoA <=> trans-Hex-2-enoyl-CoA. Reaction R04749 (echs1, ehhadh, hadhab, hadhaa), as in step 22 of module M00087.
8) trans-Hex-2-enoyl-CoA => Hexanoyl-CoA. trans-Hex-2-enoyl-CoA + NADPH + H+ <=> Hexanoyl-CoA + NADP+ (R06985, EC 1.3.1.38). Catalysed by mitochondrial enoyl-[acyl-carrier protein] reductase / trans-2-enoyl-CoA reductase: mecr.
9) Hexanoyl-CoA + Acetyl-CoA <=> 3-Oxooctanoyl-CoA. Reaction R04747 (acaa2, hadhb, acaa1), as in step 20 of module M00087.
10) 3-Oxooctanoyl-CoA <=> (S)-3-Hydroxyoctanoyl-CoA. Reaction R04745 (hadh, ehhadh, hadhab, hadhaa), as in step 19 of module M00087.
11) (S)-3-Hydroxyoctanoyl-CoA <=> trans-Oct-2-enoyl-CoA. Reaction R04746 (echs1, ehhadh, hadhab, hadhaa), as in step 18 of module M00087.
12) trans-Oct-2-enoyl-CoA => Octanoyl-CoA. Octanoyl-CoA + NADP+ <=> trans-Oct-2-enoyl-CoA + NADPH + H+ (R03776, EC 1.3.1.38). Catalysed by mitochondrial enoyl-[acyl-carrier protein] reductase / trans-2-enoyl-CoA reductase: mecr.
13) Octanoyl-CoA + Acetyl-CoA <=> 3-Oxodecanoyl-CoA. Reaction R03778 (acaa2, hadhb, acaa1), as in step 16 of module M00087.
14) 3-Oxodecanoyl-CoA <=> (S)-Hydroxydecanoyl-CoA. Reaction R04743 (hadh, ehhadh, hadhab, hadhaa), as in step 15 of module M00087.
15) (S)-Hydroxydecanoyl-CoA <=> trans-Dec-2-enoyl-CoA. Reaction R04744 (echs1, ehhadh, hadhab, hadhaa), as in step 14 of module M00087.
16) trans-Dec-2-enoyl-CoA => Decanoyl-CoA. Decanoyl-CoA + NADP+ <=> trans-Dec-2-enoyl-CoA + NADPH + H+ (R04753, EC 1.3.1.38). Catalysed by mitochondrial enoyl-[acyl-carrier protein] reductase / trans-2-enoyl-CoA reductase: mecr.
17) Decanoyl-CoA + Acetyl-CoA <=> 3-Oxododecanoyl-CoA. Reaction R04742 (acaa2, hadhb, acaa1), as in step 12 of module M00087.
18) 3-Oxododecanoyl-CoA <=> (S)-3-Hydroxydodecanoyl-CoA. Reaction R04741 (hadh, ehhadh, hadhab, hadhaa), as in step 11 of module M00087.
19) (S)-3-Hydroxydodecanoyl-CoA <=> 2-trans-Dodecenoyl-CoA. Reaction R04170 (echs1, ehhadh, hadhab, hadhaa), as in step 10 of module M00087.
20) 2-trans-Dodecenoyl-CoA => Lauroyl-CoA. Lauroyl-CoA + NADP+ <=> 2-trans-Dodecenoyl-CoA + NADPH + H+ (R03856, EC 1.3.1.38). Catalysed by mitochondrial enoyl-[acyl-carrier protein] reductase / trans-2-enoyl-CoA reductase: mecr.
21) Lauroyl-CoA + Acetyl-CoA <=> 3-Oxotetradecanoyl-CoA. Reaction R03858 (acaa2, hadhb, acaa1), as in step 8 of module M00087.
22) 3-Oxotetradecanoyl-CoA <=> (S)-3-Hydroxytetradecanoyl-CoA. Reaction R04739 (hadh, ehhadh, hadhab, hadhaa), as in step 7 of module M00087.
23) (S)-3-Hydroxytetradecanoyl-CoA <=> trans-Tetradec-2-enoyl-CoA. Reaction R04740 (echs1, ehhadh, hadhab, hadhaa), as in step 6 of module M00087.
24) trans-Tetradec-2-enoyl-CoA => Tetradecanoyl-CoA. Tetradecanoyl-CoA + NADP+ <=> trans-Tetradec-2-enoyl-CoA + NADPH + H+ (R03989, EC 1.3.1.38). Catalysed by mitochondrial enoyl-[acyl-carrier protein] reductase / trans-2-enoyl-CoA reductase: mecr.
25) Tetradecanoyl-CoA + Acetyl-CoA <=> 3-Oxopalmitoyl-CoA. Reaction R03991 (acaa2, hadhb, acaa1), as in step 4 of module M00087.
26) 3-Oxopalmitoyl-CoA <=> (S)-3-Hydroxyhexadecanoyl-CoA. Reaction R04737 (hadh, ehhadh, hadhab, hadhaa), as in step 3 of module M00087.
27) (S)-3-Hydroxyhexadecanoyl-CoA <=> trans-Hexadec-2-enoyl-CoA. Reaction R04738 (echs1, ehhadh, hadhab, hadhaa), as in step 2 of module M00087.
28) trans-Hexadec-2-enoyl-CoA => Palmitoyl-CoA. Palmitoyl-CoA + NADP+ <=> trans-Hexadec-2-enoyl-CoA + NADPH + H+ (R01278, EC 1.3.1.38). Catalysed by mitochondrial enoyl-[acyl-carrier protein] reductase / trans-2-enoyl-CoA reductase: mecr.

beta-Oxidation, peroxisome, VLCFA (module M00861, complete in this genome):
1) (6Z,9Z,12Z,15Z,18Z,21Z)-Tetracosahexaenoyl-CoA => (2E,6Z,9Z,12Z,15Z,18Z,21Z)-Tetracosaheptaenoyl-CoA. (6Z,9Z,12Z,15Z,18Z,21Z)-Tetracosahexaenoyl-CoA + Oxygen <=> (2E,6Z,9Z,12Z,15Z,18Z,21Z)-Tetracosaheptaenoyl-CoA + Hydrogen peroxide (R07934, EC 1.3.3.6). Catalysed by acyl-CoA oxidase: acox1, acox3.
2) (2E,6Z,9Z,12Z,15Z,18Z,21Z)-Tetracosaheptaenoyl-CoA => (3R,6Z,9Z,12Z,15Z,18Z,21Z)-3-Hydroxytetracosahexaenoyl-CoA. (3R,6Z,9Z,12Z,15Z,18Z,21Z)-3-Hydroxytetracosahexaenoyl-CoA <=> (2E,6Z,9Z,12Z,15Z,18Z,21Z)-Tetracosaheptaenoyl-CoA + H2O (R07935, EC 4.2.1.119). Catalysed by (3R)-3-hydroxyacyl-CoA dehydrogenase / 3a,7a,12a-trihydroxy-5b-cholest-24-enoyl-CoA hydratase / enoyl-CoA hydratase 2: hsd17b4 (127517328).
3) (3R,6Z,9Z,12Z,15Z,18Z,21Z)-3-Hydroxytetracosahexaenoyl-CoA => (6Z,9Z,12Z,15Z,18Z,21Z)-3-Oxotetracosahexaenoyl-CoA. (3R,6Z,9Z,12Z,15Z,18Z,21Z)-3-Hydroxytetracosahexaenoyl-CoA + NAD+ <=> (6Z,9Z,12Z,15Z,18Z,21Z)-3-Oxotetracosahexaenoyl-CoA + NADH + H+ (R07936, EC 1.1.1.-). Catalysed by (3R)-3-hydroxyacyl-CoA dehydrogenase / 3a,7a,12a-trihydroxy-5b-cholest-24-enoyl-CoA hydratase / enoyl-CoA hydratase 2: hsd17b4.
4) (6Z,9Z,12Z,15Z,18Z,21Z)-3-Oxotetracosahexaenoyl-CoA => (4Z,7Z,10Z,13Z,16Z,19Z)-Docosahexaenoyl-CoA. (4Z,7Z,10Z,13Z,16Z,19Z)-Docosahexaenoyl-CoA + Acetyl-CoA <=> CoA + (6Z,9Z,12Z,15Z,18Z,21Z)-3-Oxotetracosahexaenoyl-CoA (R07937, EC 2.3.1.16, 2.3.1.176). Catalysed by acetyl-CoA acyltransferase 1: acaa1; sterol carrier protein 2: scp2a (127525070).
5) New starting compound: (6Z,9Z,12Z,15Z,18Z)-Tetracosapentaenoyl-CoA => (2E,6Z,9Z,12Z,15Z,18Z)-Tetracosahexaenoyl-CoA. (6Z,9Z,12Z,15Z,18Z)-Tetracosapentaenoyl-CoA + Oxygen <=> (2E,6Z,9Z,12Z,15Z,18Z)-Tetracosahexaenoyl-CoA + Hydrogen peroxide (R07950, EC 1.3.3.6). Catalysed by acyl-CoA oxidase: acox1, acox3.
6) (2E,6Z,9Z,12Z,15Z,18Z)-Tetracosahexaenoyl-CoA => (3R,6Z,9Z,12Z,15Z,18Z)-3-Hydroxytetracosapentaenoyl-CoA. (3R,6Z,9Z,12Z,15Z,18Z)-3-Hydroxytetracosapentaenoyl-CoA <=> (2E,6Z,9Z,12Z,15Z,18Z)-Tetracosahexaenoyl-CoA + H2O (R07951, EC 4.2.1.119). Catalysed by (3R)-3-hydroxyacyl-CoA dehydrogenase / 3a,7a,12a-trihydroxy-5b-cholest-24-enoyl-CoA hydratase / enoyl-CoA hydratase 2: hsd17b4.
7) (3R,6Z,9Z,12Z,15Z,18Z)-3-Hydroxytetracosapentaenoyl-CoA => (6Z,9Z,12Z,15Z,18Z)-3-Oxotetracosapentaenoyl-CoA. (3R,6Z,9Z,12Z,15Z,18Z)-3-Hydroxytetracosapentaenoyl-CoA + NAD+ <=> (6Z,9Z,12Z,15Z,18Z)-3-Oxotetracosapentaenoyl-CoA + NADH + H+ (R07952, EC 1.1.1.-). Catalysed by (3R)-3-hydroxyacyl-CoA dehydrogenase / 3a,7a,12a-trihydroxy-5b-cholest-24-enoyl-CoA hydratase / enoyl-CoA hydratase 2: hsd17b4.
8) (6Z,9Z,12Z,15Z,18Z)-3-Oxotetracosapentaenoyl-CoA => (4Z,7Z,10Z,13Z,16Z)-Docosapentaenoyl-CoA. (4Z,7Z,10Z,13Z,16Z)-Docosapentaenoyl-CoA + Acetyl-CoA <=> CoA + (6Z,9Z,12Z,15Z,18Z)-3-Oxotetracosapentaenoyl-CoA (R07953, EC 2.3.1.16, 2.3.1.176). Catalysed by acetyl-CoA acyltransferase 1: acaa1; sterol carrier protein 2: scp2a.

Fatty acid biosynthesis, initiation (module M00082, complete in this genome):
1) Acetyl-CoA => Malonyl-CoA. ATP + Acetyl-CoA + HCO3- <=> ADP + Orthophosphate + Malonyl-CoA (R00742, EC 6.4.1.2). Catalysed by acetyl-CoA carboxylase / biotin carboxylase 1: acaca (127512192).
2) Malonyl-CoA => Malonyl-[acyl-carrier protein]. Malonyl-CoA + Acyl-carrier protein <=> CoA + Malonyl-[acyl-carrier protein] (R01626, EC 2.3.1.39, 2.3.1.85). Catalysed by [acyl-carrier-protein] S-malonyltransferase: mcat (127511384); fatty acid synthase, animal type: fasn.
3) From the substrate of step 1: Acetyl-CoA => Acetyl-[acyl-carrier protein]. Acetyl-CoA + Acyl-carrier protein <=> CoA + Acetyl-[acyl-carrier protein] (R01624, EC 2.3.1.85). Catalysed by fatty acid synthase, animal type: fasn.
4) Acetyl-[acyl-carrier protein] + Malonyl-[acyl-carrier protein] => Acetoacetyl-[acp]. Reaction R04355 (fasn, oxsm), as in step 1 of module M00083.

Further reactions:
* Hexadecanoic acid => Palmitoyl-CoA. ATP + Hexadecanoic acid + CoA <=> AMP + Palmitoyl-CoA + Diphosphate (R01280, EC 6.2.1.3). Catalysed by long-chain-fatty-acid---CoA ligase: acsl1b (127494358), acsl3b (127494985), acsl3a (127495399), acsl6 (127503930), acsl4b (127513515), acsl1a (127516907), acsl2 (127517084), acsl5 (127523347), acsl4a (127525700); long-chain-fatty-acid---CoA ligase: acsbg1 (127506995), 127512758, acsbg2 (127517481).
* Hexadecanoyl-[acp] => Hexadecanoic acid. Hexadecanoyl-[acp] + H2O <=> Acyl-carrier protein + Hexadecanoic acid (R01706, EC 2.3.1.85). Catalysed by fatty acid synthase, animal type: fasn.
* Hexadecanoyl-[acp] => 3-Oxostearoyl-[acp]. Hexadecanoyl-[acp] + Malonyl-[acyl-carrier protein] <=> 3-Oxostearoyl-[acp] + Acyl-carrier protein + CO2 (R07762, EC 2.3.1.179). Catalysed by 3-oxoacyl-[acyl-carrier-protein] synthase II: oxsm.
* Palmitoyl-CoA => Hexadecanoic acid. Palmitoyl-CoA + H2O <=> CoA + Hexadecanoic acid (R01274, EC 3.1.2.22). Catalysed by palmitoyl-protein thioesterase: ppt1 (127500459), ppt2b (127501093).
* 3-Oxostearoyl-CoA => 3-Hydroxyoctadecanoyl-CoA. 3-Oxostearoyl-CoA + NADPH + H+ <=> 3-Hydroxyoctadecanoyl-CoA + NADP+ (R07759, EC 1.1.1.330). Catalysed by 17beta-estradiol 17-dehydrogenase / very-long-chain 3-oxoacyl-CoA reductase: hsd17b12b (127515898).
* 3-Hydroxyoctadecanoyl-CoA => (2E)-Octadecenoyl-CoA. 3-Hydroxyoctadecanoyl-CoA <=> (2E)-Octadecenoyl-CoA + H2O (R07760, EC 4.2.1.134). Catalysed by very-long-chain (3R)-3-hydroxyacyl-CoA dehydratase: hacd3 (127499786).
* Linoleoyl-CoA => gamma-Linolenoyl-CoA. Linoleoyl-CoA + 2 Ferrocytochrome b5 + Oxygen + 2 H+ <=> gamma-Linolenoyl-CoA + 2 Ferricytochrome b5 + 2 H2O (R03814, EC 1.14.19.3). Catalysed by acyl-CoA 6-desaturase (Delta-6 desaturase): fads2 (127506530).
* (9Z,12Z,15Z)-Octadecatrienoyl-CoA => (6Z,9Z,12Z,15Z)-Octadecatetraenoyl-CoA. (9Z,12Z,15Z)-Octadecatrienoyl-CoA + 2 Ferrocytochrome b5 + Oxygen + 2 H+ <=> (6Z,9Z,12Z,15Z)-Octadecatetraenoyl-CoA + 2 Ferricytochrome b5 + 2 H2O (R07933, EC 1.14.19.3). Catalysed by acyl-CoA 6-desaturase (Delta-6 desaturase): fads2.
* Oleoyl-CoA => (6Z,9Z)-Octadecadienoyl-CoA. Oleoyl-CoA + 2 Ferrocytochrome b5 + Oxygen + 2 H+ <=> (6Z,9Z)-Octadecadienoyl-CoA + 2 Ferricytochrome b5 + 2 H2O (R12167, EC 1.14.19.3). Catalysed by acyl-CoA 6-desaturase (Delta-6 desaturase): fads2.
* L-Palmitoylcarnitine => Palmitoyl-CoA. Palmitoyl-CoA + L-Carnitine <=> CoA + L-Palmitoylcarnitine (R01923, EC 2.3.1.21). Catalysed by carnitine O-palmitoyltransferase 1, liver isoform: cpt1b (127499852), 127505896, cpt1ab (127507491), cpt1a2b (127509494), cpt1aa (127515407); carnitine O-palmitoyltransferase 2: cpt2 (127517561).
* (9Z,12Z,15Z,18Z,21Z)-Tetracosapentaenoyl-CoA => (6Z,9Z,12Z,15Z,18Z,21Z)-Tetracosahexaenoyl-CoA. (9Z,12Z,15Z,18Z,21Z)-Tetracosapentaenoyl-CoA + 2 Ferrocytochrome b5 + Oxygen + 2 H+ <=> (6Z,9Z,12Z,15Z,18Z,21Z)-Tetracosahexaenoyl-CoA + 2 Ferricytochrome b5 + 2 H2O (R11110, EC 1.14.19.3). Catalysed by acyl-CoA 6-desaturase (Delta-6 desaturase): fads2.
* (9Z,12Z,15Z,18Z)-Tetracosatetraenoyl-CoA => (6Z,9Z,12Z,15Z,18Z)-Tetracosapentaenoyl-CoA. (9Z,12Z,15Z,18Z)-Tetracosatetraenoyl-CoA + 2 Ferrocytochrome b5 + Oxygen + 2 H+ <=> (6Z,9Z,12Z,15Z,18Z)-Tetracosapentaenoyl-CoA + 2 Ferricytochrome b5 + 2 H2O (R11111, EC 1.14.19.3). Catalysed by acyl-CoA 6-desaturase (Delta-6 desaturase): fads2.
* Icosenoyl-CoA => (8Z,11Z)-Icosadienoyl-CoA. Icosenoyl-CoA + 2 Ferrocytochrome b5 + Oxygen + 2 H+ <=> (8Z,11Z)-Icosadienoyl-CoA + 2 Ferricytochrome b5 + 2 H2O (R12168, EC 1.14.19.3). Catalysed by acyl-CoA 6-desaturase (Delta-6 desaturase): fads2.
* (11Z,14Z,17Z)-Icosatrienoyl-CoA => (8Z,11Z,14Z,17Z)-Icosatetraenoyl-CoA. (11Z,14Z,17Z)-Icosatrienoyl-CoA + 2 Ferrocytochrome b5 + Oxygen + 2 H+ <=> (8Z,11Z,14Z,17Z)-Icosatetraenoyl-CoA + 2 Ferricytochrome b5 + 2 H2O (R12170, EC 1.14.19.3). Catalysed by acyl-CoA 6-desaturase (Delta-6 desaturase): fads2.
* (11Z,14Z)-Icosadienoyl-CoA => 8,11,14-Eicosatrienoyl-CoA. (11Z,14Z)-Icosadienoyl-CoA + 2 Ferrocytochrome b5 + Oxygen + 2 H+ <=> 8,11,14-Eicosatrienoyl-CoA + 2 Ferricytochrome b5 + 2 H2O (R12171, EC 1.14.19.3). Catalysed by acyl-CoA 6-desaturase (Delta-6 desaturase): fads2.
* Malonate => Malonyl-CoA. ATP + Malonate + CoA <=> AMP + Diphosphate + Malonyl-CoA (R12300, EC 6.2.1.76, 6.2.1.-). Catalysed by malonyl-CoA/methylmalonyl-CoA synthetase: acsf3 (127516458).

Other genes on the map:
* elovl2 (127505908): elongation of very long chain fatty acids protein 2 [K10205; EC 2.3.1.199]
* elovl5 (127524876): elongation of very long chain fatty acids protein 5 [K10244; EC 2.3.1.199]
* elovl4a (127497670): elongation of very long chain fatty acids protein 4a [K10249; EC 2.3.1.199]
* elovl8a (127497734): ELOVL fatty acid elongase 8a [K10249; EC 2.3.1.199]
* elovl4b (127505083): elongation of very long chain fatty acids protein 4b [K10249; EC 2.3.1.199]
* elovl8b (127517970): ELOVL fatty acid elongase 8b [K10249; EC 2.3.1.199]
* 127501449: estradiol 17-beta-dehydrogenase 8-like [K13370; EC 1.1.1.62, 1.1.1.239]

Modules complete in this genome:
* beta-Oxidation, acyl-CoA synthesis (M00086)
* Fatty acid biosynthesis, initiation (M00082)
* Fatty acid biosynthesis, elongation (M00083)
* Fatty acid elongation in mitochondria (M00085)
* beta-Oxidation (M00087)
* beta-Oxidation, peroxisome, VLCFA (M00861)
* Fatty acid biosynthesis in mitochondria, animals (M00873)
